Plant polysaccharide degradation in Escherichia coli O104 H4 str 11 4632 C2
Subsystem of AGORA2 Escherichia coli O104 H4 str 11 4632 C2, a genome-scale metabolic model of Escherichia coli O104 H4 str 11 4632 C2, version 2.01. It holds 6 reactions and 6 genes.

- Apigenin 7-O-beta-D-glucoside + UDP-apiose <=> Apigenin 7-O-[beta-D-apiosyl-(1->2)-beta-D-glucoside] + proton + UDP in the cytosol. UDP-apiose:apigenin 7-O-beta-D-glucoside 2-O-beta-D-apiofuranosyltransferase, encoded by EULG_RS15190.
- L-arabinose + ATP <=> ADP + beta-L-Arabinose 1-phosphate in the cytosol. ATP:L-arabinose 1-phosphotransferase, encoded by EULG_RS19855 or WP_000144117.1.
- Water + Melibiose => D-Galactose + D-glucose in the cytosol. a-galactosidase (melibiose) (EC 3.2.1.22), encoded by EULG_RS18790.
- Water + Stachyose <=> D-Galactose + Raffinose in the cytosol. a-galactosidase (stachyose) (EC 3.2.1.22), encoded by EULG_RS18790.
- Water + Raffinose => D-Galactose + Sucrose in the cytosol. Raffinose galactohydrolase (EC 3.2.1.22), encoded by EULG_RS18790.
- Water + Sucrose => D-Fructose + D-glucose in the cytosol. sucrose hydrolyzing enzyme (EC 3.2.1.26), encoded by EULG_RS13735 or WP_000649004.1.